Glycerophospholipid metabolism in Thiolapillus brandeum
Subsystem of KBase model GCF_000828615.1, a genome-scale metabolic model of Thiolapillus brandeum. It holds 58 reactions and 13 genes.
The model file names no subsystems; reactions are grouped by the subsystem or pathway that their identifiers have in BiGG, VMH, KEGG or MetaCyc, so a group may be only a fragment of its pathway.

1. diacylglycerol kinase (n-C14:1), EC 2.7.1.107
   ATP + 1,2-Diacyl-sn-glycerol ditetradec-7-enoyl <-> ADP + 1,2-ditetradec-7-enoyl-sn-glycerol 3-phosphate  (cytosol)
   Genes: TBH_RS00690

2. CDP-diacylglycerol synthetase (n-C14:1), EC 2.7.7.41
   CTP + 1,2-ditetradec-7-enoyl-sn-glycerol 3-phosphate <-> PPi + H+ + CDP-1,2-ditetradec-7-enoylglycerol  (cytosol)
   Genes: TBH_RS05950

3. Phosphatidylglycerol synthase (n-C14:1), EC 2.7.8.5
   Glycerol-3-phosphate + CDP-1,2-ditetradec-7-enoylglycerol <-> CMP + Phosphatidylglycerophosphate ditetradec-7-enoyl  (cytosol)
   Genes: TBH_RS11790 and TBH_RS04495

4. phosphatidylglycerol phosphate phosphatase (n-C14:1), EC 3.1.3.27
   H2O + Phosphatidylglycerophosphate ditetradec-7-enoyl -> Phosphate + H+ + Phosphatidylglycerol ditetradec-7-enoyl  (cytosol)
   Genes: TBH_RS04345

5. Phosphatidylserine syntase (n-C14:1), EC 2.7.8.8
   L-Serine + CDP-1,2-ditetradec-7-enoylglycerol -> CMP + 2 H+ + phosphatidylserine ditetradec-7-enoyl  (cytosol)
   Genes: TBH_RS09455

6. Phosphatidylserine decarboxylase (n-C14:1), EC 4.1.1.65
   2 H+ + phosphatidylserine ditetradec-7-enoyl <-> CO2 + phosphatidylethanolamine ditetradec-7-enoyl  (cytosol)
   Genes: TBH_RS03370

7. sn-Glycerol-3-phosphate:NADP+ 2-oxidoreductase, EC 1.1.1.94
   NADP + Glycerol-3-phosphate <-> NADPH + H+ + Glycerone-phosphate  (cytosol)
   Genes: TBH_RS01765
   KEGG R00844

8. sn-Glycerol-3-phosphate:NAD+ 2-oxidoreductase, EC 1.1.1.8, 1.1.1.94
   NAD + Glycerol-3-phosphate <-> NADH + H+ + Glycerone-phosphate  (cytosol)
   Genes: TBH_RS01765
   KEGG R00842

9. glycerol-3-phosphate acyltransferase (C18:0), EC 2.3.1.15
   H+ + Glycerol-3-phosphate + Octadecanoyl-ACP -> ACP + 1-octadecanoyl-sn-glycerol 3-phosphate  (cytosol)
   Genes: TBH_RS10665 and TBH_RS07350

10. 1-octadecanoyl-sn-glycerol 3-phosphate O-acyltransferase (n-C18:0), EC 2.3.1.51
   2 H+ + Octadecanoyl-ACP + 1-octadecanoyl-sn-glycerol 3-phosphate -> ACP + 1,2-dioctadecanoyl-sn-glycerol 3-phosphate  (cytosol)
   Genes: TBH_RS09525 and TBH_RS02785 and TBH_RS00025

11. CDP-diacylglycerol synthetase (n-C18:0), EC 2.7.7.41
   CTP + 1,2-dioctadecanoyl-sn-glycerol 3-phosphate <-> PPi + H+ + CDP-1,2-dioctadecanoylglycerol  (cytosol)
   Genes: TBH_RS05950

12. Phosphatidylserine syntase (n-C18:0), EC 2.7.8.8
   L-Serine + CDP-1,2-dioctadecanoylglycerol -> CMP + 2 H+ + phosphatidylserine dioctadecanoyl  (cytosol)
   Genes: TBH_RS09455

13. Phosphatidylserine decarboxylase (n-C18:0), EC 4.1.1.65
   2 H+ + phosphatidylserine dioctadecanoyl <-> CO2 + phosphatidylethanolamine dioctadecanoyl  (cytosol)
   Genes: TBH_RS03370

14. Phosphatidylglycerol synthase (n-C18:0), EC 2.7.8.5
   Glycerol-3-phosphate + CDP-1,2-dioctadecanoylglycerol <-> CMP + Phosphatidylglycerophosphate dioctadecanoyl  (cytosol)
   Genes: TBH_RS11790 and TBH_RS04495

15. phosphatidylglycerol phosphate phosphatase (n-C18:0), EC 3.1.3.27
   H2O + Phosphatidylglycerophosphate dioctadecanoyl -> Phosphate + H+ + Phosphatidylglycerol dioctadecanoyl  (cytosol)
   Genes: TBH_RS04345

16. diacylglycerol kinase (n-C18:0), EC 2.7.1.107
   ATP + 1,2-Diacyl-sn-glycerol dioctadecanoyl <-> ADP + 1,2-dioctadecanoyl-sn-glycerol 3-phosphate  (cytosol)
   Genes: TBH_RS00690

17. diacylglycerol kinase (n-C18:1), EC 2.7.1.107
   ATP + 1,2-Diacyl-sn-glycerol dioctadec-11-enoyl <-> ADP + 1,2-dioctadec-11-enoyl-sn-glycerol 3-phosphate  (cytosol)
   Genes: TBH_RS00690

18. CDP-diacylglycerol synthetase (n-C18:1), EC 2.7.7.41
   CTP + 1,2-dioctadec-11-enoyl-sn-glycerol 3-phosphate <-> PPi + H+ + CDP-1,2-dioctadec-11-enoylglycerol  (cytosol)
   Genes: TBH_RS05950

19. Phosphatidylglycerol synthase (n-C18:1), EC 2.7.8.5
   Glycerol-3-phosphate + CDP-1,2-dioctadec-11-enoylglycerol <-> CMP + Phosphatidylglycerophosphate dioctadec-11-enoyl  (cytosol)
   Genes: TBH_RS11790 and TBH_RS04495

20. phosphatidylglycerol phosphate phosphatase (n-C18:1), EC 3.1.3.27
   H2O + Phosphatidylglycerophosphate dioctadec-11-enoyl -> Phosphate + H+ + Phosphatidylglycerol dioctadec-11-enoyl  (cytosol)
   Genes: TBH_RS04345

21. Phosphatidylserine syntase (n-C18:1), EC 2.7.8.8
   L-Serine + CDP-1,2-dioctadec-11-enoylglycerol -> CMP + 2 H+ + phosphatidylserine dioctadec-11-enoyl  (cytosol)
   Genes: TBH_RS09455

22. Phosphatidylserine decarboxylase (n-C18:1), EC 4.1.1.65
   2 H+ + phosphatidylserine dioctadec-11-enoyl <-> CO2 + phosphatidylethanolamine dioctadec-11-enoyl  (cytosol)
   Genes: TBH_RS03370

23. diacylglycerol kinase (n-C16:0), EC 2.7.1.107
   ATP + 1,2-Diacyl-sn-glycerol dihexadecanoyl <-> ADP + 1,2-dihexadecanoyl-sn-glycerol 3-phosphate  (cytosol)
   Genes: TBH_RS00690

24. CDP-diacylglycerol synthetase (n-C16:0), EC 2.7.7.41
   CTP + 1,2-dihexadecanoyl-sn-glycerol 3-phosphate <-> PPi + H+ + CDP-1,2-dihexadecanoylglycerol  (cytosol)
   Genes: TBH_RS05950

25. Phosphatidylglycerol synthase (n-C16:0), EC 2.7.8.5
   Glycerol-3-phosphate + CDP-1,2-dihexadecanoylglycerol <-> CMP + Phosphatidylglycerophosphate dihexadecanoyl  (cytosol)
   Genes: TBH_RS11790 and TBH_RS04495

26. phosphatidylglycerol phosphate phosphatase (n-C16:0), EC 3.1.3.27
   H2O + Phosphatidylglycerophosphate dihexadecanoyl -> Phosphate + H+ + Phosphatidylglycerol dihexadecanoyl  (cytosol)
   Genes: TBH_RS04345

27. Phosphatidylserine syntase (n-C16:0), EC 2.7.8.8
   L-Serine + CDP-1,2-dihexadecanoylglycerol -> CMP + 2 H+ + phosphatidylserine dihexadecanoyl  (cytosol)
   Genes: TBH_RS09455

28. Phosphatidylserine decarboxylase (n-C16:0), EC 4.1.1.65
   2 H+ + phosphatidylserine dihexadecanoyl <-> CO2 + phosphatidylethanolamine dihexadecanoyl  (cytosol)
   Genes: TBH_RS03370

29. glycerol-3-phosphate acyltransferase (C12:0), EC 2.3.1.15
   Glycerol-3-phosphate + Dodecanoyl-ACP -> ACP + 1-dodecanoyl-sn-glycerol 3-phosphate  (cytosol)
   Genes: TBH_RS10665 and TBH_RS07350

30. 1-tetradecanoyl-sn-glycerol 3-phosphate O-acyltransferase (n-C12:0), EC 2.3.1.51
   H+ + Dodecanoyl-ACP + 1-dodecanoyl-sn-glycerol 3-phosphate -> ACP + 1,2-didodecanoyl-sn-glycerol 3-phosphate  (cytosol)
   Genes: TBH_RS09525 and TBH_RS02785 and TBH_RS00025

31. CDP-diacylglycerol synthetase (n-C12:0), EC 2.7.7.41
   CTP + 1,2-didodecanoyl-sn-glycerol 3-phosphate <-> PPi + H+ + CDP-1,2-didodecanoylglycerol  (cytosol)
   Genes: TBH_RS05950

32. Phosphatidylserine syntase (n-C12:0), EC 2.7.8.8
   L-Serine + CDP-1,2-didodecanoylglycerol -> CMP + 2 H+ + phosphatidylserine didodecanoyl  (cytosol)
   Genes: TBH_RS09455

33. Phosphatidylserine decarboxylase (n-C12:0), EC 4.1.1.65
   2 H+ + phosphatidylserine didodecanoyl <-> CO2 + phosphatidylethanolamine didodecanoyl  (cytosol)
   Genes: TBH_RS03370

34. Phosphatidylglycerol synthase (n-C12:0), EC 2.7.8.5
   Glycerol-3-phosphate + CDP-1,2-didodecanoylglycerol <-> CMP + Phosphatidylglycerophosphate didodecanoyl  (cytosol)
   Genes: TBH_RS11790 and TBH_RS04495

35. phosphatidylglycerol phosphate phosphatase (n-C14:0), EC 3.1.3.27
   H2O + Phosphatidylglycerophosphate didodecanoyl -> Phosphate + H+ + Phosphatidylglycerol didodecanoyl  (cytosol)
   Genes: TBH_RS04345

36. diacylglycerol kinase (n-C12:0), EC 2.7.1.107
   ATP + 1,2-Diacyl-sn-glycerol didodecanoyl <-> ADP + 1,2-didodecanoyl-sn-glycerol 3-phosphate  (cytosol)
   Genes: TBH_RS00690

37. glycerol-3-phosphate acyltransferase (C14:0), EC 2.3.1.15
   Glycerol-3-phosphate + Myristoyl-ACP -> ACP + 1-tetradecanoyl-sn-glycerol 3-phosphate  (cytosol)
   Genes: TBH_RS10665 and TBH_RS07350

38. 1-tetradecanoyl-sn-glycerol 3-phosphate O-acyltransferase (n-C14:0), EC 2.3.1.51
   H+ + Myristoyl-ACP + 1-tetradecanoyl-sn-glycerol 3-phosphate -> ACP + 1,2-ditetradecanoyl-sn-glycerol 3-phosphate  (cytosol)
   Genes: TBH_RS09525 and TBH_RS02785 and TBH_RS00025

39. CDP-diacylglycerol synthetase (n-C14:0), EC 2.7.7.41
   CTP + 1,2-ditetradecanoyl-sn-glycerol 3-phosphate <-> PPi + H+ + CDP-1,2-ditetradecanoylglycerol  (cytosol)
   Genes: TBH_RS05950

40. Phosphatidylserine syntase (n-C14:0), EC 2.7.8.8
   L-Serine + CDP-1,2-ditetradecanoylglycerol -> CMP + 2 H+ + phosphatidylserine ditetradecanoyl  (cytosol)
   Genes: TBH_RS09455

41. Phosphatidylserine decarboxylase (n-C14:0), EC 4.1.1.65
   2 H+ + phosphatidylserine ditetradecanoyl <-> CO2 + phosphatidylethanolamine ditetradecanoyl  (cytosol)
   Genes: TBH_RS03370

42. Phosphatidylglycerol synthase (n-C14:0), EC 2.7.8.5
   Glycerol-3-phosphate + CDP-1,2-ditetradecanoylglycerol <-> CMP + Phosphatidylglycerophosphate ditetradecanoyl  (cytosol)
   Genes: TBH_RS11790 and TBH_RS04495

43. phosphatidylglycerol phosphate phosphatase (n-C14:0), EC 3.1.3.27
   H2O + Phosphatidylglycerophosphate ditetradecanoyl -> Phosphate + H+ + Phosphatidylglycerol ditetradecanoyl  (cytosol)
   Genes: TBH_RS04345

44. diacylglycerol kinase (n-C14:0), EC 2.7.1.107
   ATP + 1,2-Diacyl-sn-glycerol ditetradecanoyl <-> ADP + 1,2-ditetradecanoyl-sn-glycerol 3-phosphate  (cytosol)
   Genes: TBH_RS00690

45. glycerol-3-phosphate acyltransferase (C18:1), EC 2.3.1.15
   2 H+ + Glycerol-3-phosphate + Octadecenoyl-ACP -> ACP + 1-octadec-11-enoyl-sn-glycerol 3-phosphate  (cytosol)
   Genes: TBH_RS10665 and TBH_RS07350

46. 1-octadec-7-enoyl-sn-glycerol 3-phosphate O-acyltransferase (n-C18:1), EC 2.3.1.51
   H+ + Octadecenoyl-ACP + 1-octadec-11-enoyl-sn-glycerol 3-phosphate -> ACP + 1,2-dioctadec-11-enoyl-sn-glycerol 3-phosphate  (cytosol)
   Genes: TBH_RS09525 and TBH_RS02785 and TBH_RS00025

47. glycerol-3-phosphate acyltransferase (C14:1), EC 2.3.1.15
   2 H+ + Glycerol-3-phosphate + Tetradecenoyl-ACP -> ACP + 1-tetradec-7-enoyl-sn-glycerol 3-phosphate  (cytosol)
   Genes: TBH_RS10665 and TBH_RS07350

48. 1-tetradec-7-enoyl-sn-glycerol 3-phosphate O-acyltransferase (n-C14:1), EC 2.3.1.51
   H+ + Tetradecenoyl-ACP + 1-tetradec-7-enoyl-sn-glycerol 3-phosphate -> ACP + 1,2-ditetradec-7-enoyl-sn-glycerol 3-phosphate  (cytosol)
   Genes: TBH_RS09525 and TBH_RS02785 and TBH_RS00025

49. glycerol-3-phosphate acyltransferase (C16:1), EC 2.3.1.15
   2 H+ + Glycerol-3-phosphate + Hexadecenoyl-ACP -> ACP + 1-hexadec-9-enoyl-sn-glycerol 3-phosphate  (cytosol)
   Genes: TBH_RS10665 and TBH_RS07350

50. 1-hexadec-7-enoyl-sn-glycerol 3-phosphate O-acyltransferase (n-C16:1), EC 2.3.1.51
   H+ + Hexadecenoyl-ACP + 1-hexadec-9-enoyl-sn-glycerol 3-phosphate -> ACP + 1,2-dihexadec-9-enoyl-sn-glycerol 3-phosphate  (cytosol)
   Genes: TBH_RS09525 and TBH_RS02785 and TBH_RS00025

51. CDP-diacylglycerol synthetase (n-C16:1), EC 2.7.7.41
   CTP + 1,2-dihexadec-9-enoyl-sn-glycerol 3-phosphate <-> PPi + H+ + CDP-1,2-dihexadec-9-enoylglycerol  (cytosol)
   Genes: TBH_RS05950

52. Phosphatidylserine syntase (n-C16:1), EC 2.7.8.8
   L-Serine + CDP-1,2-dihexadec-9-enoylglycerol -> CMP + 2 H+ + phosphatidylserine dihexadec-9-enoyl  (cytosol)
   Genes: TBH_RS09455

53. Phosphatidylserine decarboxylase (n-C16:1), EC 4.1.1.65
   2 H+ + phosphatidylserine dihexadec-9-enoyl <-> CO2 + phosphatidylethanolamine dihexadec-9enoyl  (cytosol)
   Genes: TBH_RS03370

54. Phosphatidylglycerol synthase (n-C16:1), EC 2.7.8.5
   Glycerol-3-phosphate + CDP-1,2-dihexadec-9-enoylglycerol <-> CMP + Phosphatidylglycerophosphate dihexadec-9-enoyl  (cytosol)
   Genes: TBH_RS11790 and TBH_RS04495

55. phosphatidylglycerol phosphate phosphatase (n-C16:1), EC 3.1.3.27
   H2O + Phosphatidylglycerophosphate dihexadec-9-enoyl -> Phosphate + H+ + Phosphatidylglycerol dihexadec-9-enoyl  (cytosol)
   Genes: TBH_RS04345

56. diacylglycerol kinase (n-C16:1), EC 2.7.1.107
   ATP + 1,2-Diacyl-sn-glycerol dihexadec-9-enoyl <-> ADP + 1,2-dihexadec-9-enoyl-sn-glycerol 3-phosphate  (cytosol)
   Genes: TBH_RS00690

57. glycerol-3-phosphate acyltransferase (C16:0), EC 2.3.1.15
   2 H+ + Glycerol-3-phosphate + Palmitoyl-ACP -> ACP + 1-hexadecanoyl-sn-glycerol 3-phosphate  (cytosol)
   Genes: TBH_RS10665 and TBH_RS07350

58. 1-hexadecanoyl-sn-glycerol 3-phosphate O-acyltransferase (n-C16:0), EC 2.3.1.51
   H+ + Palmitoyl-ACP + 1-hexadecanoyl-sn-glycerol 3-phosphate -> ACP + 1,2-dihexadecanoyl-sn-glycerol 3-phosphate  (cytosol)
   Genes: TBH_RS09525 and TBH_RS02785 and TBH_RS00025

Genes: TBH_RS09525, TBH_RS02785, TBH_RS00025, TBH_RS00690, TBH_RS05950, TBH_RS09455, TBH_RS03370, TBH_RS04345, TBH_RS01765, TBH_RS10665, TBH_RS07350, TBH_RS11790, TBH_RS04495